Galactose metabolism in an organism or community that the file does not name
Subsystem of modelCM (egreen18/LrGG_GEM), a genome-scale metabolic model of an organism or community that the file does not name. It holds 4 reactions and 4 genes.
The model file names no subsystems; reactions are grouped by the subsystem or pathway that their identifiers have in BiGG, VMH, KEGG or MetaCyc, so a group may be only a fragment of its pathway.

reaction | equation | compartment | EC | gene rule | PMID
R_6PGALSZ: 6-phospho-beta-galactosidase | H2O + Lactose-6-phosphate => D-Glucose + D-Galactose 6-phosphate | cytosol | - | unknown gene | -
R_GAL6PI: Galactose-6-phosphate isomerase | D-Galactose 6-phosphate <=> D-Tagatose 6-phosphate | cytosol | - | LGG_RS03145 and LGG_RS03140 | -
R_GALT: Galactose 1 phosphate uridylyltransferase | H+ + UTP + Alpha-D-Galactose 1-phosphate <=> Diphosphate + UDPgalactose | cytosol | 2.7.7.64 | LGG_RS03085 | -
R_RAFGH: Raffinose galactohydrolase | H2O + Raffinose => Sucrose + D-Galactose | cytosol | 3.2.1.22 | LGG_RS04805 | -